Stanieria-Cyanosphaera (paromita98/RECONSTRUCTION-OF-GENOME-SCALE-METABOLIC-MODEL): Exchange and demand reactions
Organism: Stanieria cyanosphaera
168 reactions.

Boundary reactions, extracellular space, both ways: Phosphate; Mn2+; Zn2+; Sulfate; Co2+; Nitrate; fe3; H+; Na+; NH3; Ca2+; Cu2+; Fe2+; K+; Molybdate; Cl-; Mg; H2O; CO2; O2.

Boundary reactions, extracellular space, leaves the system: L-Glutamate; D-Glucose; Heme; L-Lysine; L-Aspartate; L-Arginine; L-Glutamine; Ornithine; Urea; Choline; L-Leucine; Galactose; Putrescine; L-Histidine; L-Proline; Xylose; L-Valine; L-Threonine; Maltose; Taurine; L-Arabinose; Ni2+; Spermidine; H2S2O3; L-Isoleucine; Carnitine; BET; Ferrichrome; crotonobetaine; Guanosine; Citrate; L-Methionine; L-Cysteine; Inosine; Adenosine; Pyruvate; Acetate; Arsenite; Cd2+; Ethanol; Formate; Fumarate; GLUM; L-Inositol; LACT; L-Lactate; Amylotriose; Nitrite; Puromycin; L-Rhamnose; Succinate; Xanthosine; L-Fucose; L-Alanine; L-Asparagine; Deoxyguanosine; D-Lactate; Decanoate; ddca; Myristic acid; tetradecenoate; Palmitate; hexadecenoate; ocdca; octadecenoate; Hexanoate; octanoate; Hg2+; kdo2-lipid a; Maltotetraose; Thiamin; D-Fructose; Pb; D-Arabinose; CoA; Maltoheptaose; TRHL; Glycine; L-Serine; Maltodextrin; Nicotinamide; NADP; mql7; Menaquinone 7; methymenaquinol 7; methylmenaquinone 7; Arsenate; GABA; D-Mannose; D-Mannitol; Stachyose; Oxalate; GTP; Deoxycholate; beta-Lactose; Lacto-N-biose; Maltotridecaose-e0; Maltooctaose-e0; Maltohexaose-e0; Maltoundecaose-e0; starch (n=27, 3xalpha1-6, 23xalpha1-4)-e0; starch (n=19, 3xalpha1-6, 15xalpha1-4)-e0; Cholate; (5beta,7alpha,12alpha)-7,12-dihydroxy-3-oxocholan-24-oate; (3beta,5beta,7alpha,12alpha)-3,7,12-trihydroxycholan-24-oate; Cellulose; Cellotetraose; 5-Methylthio-D-ribose; Propionate; (R)-1,2-Propanediol; 1,2-Propanediol; Acetaldehyde; HCN; DMSO; Methyl sulfide; Formaldehyde; D-Glyceraldehyde; H2O2; H2S; H2; indol; Nitrous oxide; NO; Propanal; (CH3)3NO; MTTL; Methane; CO; Methanol; N2; hn; n-Butanol; Acetone; 1,3-Propanediol; Sucrose; L-Phenylalanine; L-Tryptophan; L-Tyrosine; Glycerol; D-Ribose; NAD; L-Malate; Glycolate; Riboflavin; Cytidine; PAN.

Boundary reactions, cytosol, leaves the system: p-Cresol; Biomass.